C5-Branched dibasic acid metabolism in Salinibacter ruber (strain DSM 13855 / M31)
Subsystem of Path2Models BMID000000141040, a genome-scale metabolic model of Salinibacter ruber (strain DSM 13855 / M31). It holds 5 reactions and 9 genes.
The model assigns no subsystems; reactions are grouped by the KEGG pathway of their KEGG reaction, so a group may be only a fragment of its pathway. Arrows are two-way because the pipeline did not curate directions.

- H2O + citraconate(2-) ⇌ D-erythro-3-methylmalate(2-) in the intracellular. R03898 (EC 4.2.1.35), encoded by SRU_2150 or SRU_2152.
- NADH(2-) + CO(2) + 2-oxobutanoate ⇌ D-erythro-3-methylmalate(2-) + NAD(+) in the intracellular. (2R,3S)-3-methylmalate:NAD+ oxidoreductase (EC 1.1.1.85, 1.1.1.n5), encoded by SRU_2148.
- H2O + citraconate(2-) ⇌ D-citramalate(2-) in the intracellular. (R)-2-Methylmalate hydro-lyase (EC 4.2.1.35), encoded by SRU_2150 or SRU_2152.
- H(+) + 2 pyruvate ⇌ CO(2) + 2-acetyllactate in the intracellular. pyruvate:pyruvate acetaldehydetransferase (decarboxylating) (EC 2.2.1.6, 4.1.3.18), encoded by SRU_2145 or SRU_2146 or MetaCyc_GCIK_2549_MONOMER or MetaCyc_GCIK_2553_MONOMER.
- CoA + itaconate(2-) + ATP ⇌ itaconyl-CoA(5-) + ADP + phosphate in the intracellular. Itaconate:CoA ligase (ADP-forming) (EC 6.2.1.5), encoded by SRU_0670 or SRU_1125.

Genes: SRU_2150, SRU_2152, SRU_2148, SRU_2145, SRU_2146, MetaCyc_GCIK_2549_MONOMER, MetaCyc_GCIK_2553_MONOMER, SRU_0670, SRU_1125